Purine and Pyrimidine Biosynthesis in Escherichia coli str. K-12 substr. MG1655
Subsystem of iML1515_duplicated-2 (brsynth/PINN-v2), a genome-scale metabolic model of Escherichia coli str. K-12 substr. MG1655. It holds 39 reactions and 25 genes.
The model file names no subsystems; reactions are grouped by the subsystem or pathway that their identifiers have in BiGG, VMH, KEGG or MetaCyc, so a group may be only a fragment of its pathway.

1. CTP synthase (glutamine), EC 6.3.4.2
   ATP + L-Glutamine + H2O + UTP → ADP + CTP + L-Glutamate + 2 H+ + Phosphate  (cytosol)
   Genes: pyrG

2. Aspartate carbamoyltransferase, EC 2.1.3.2
   L-Aspartate + Carbamoyl phosphate → N-Carbamoyl-L-aspartate + H+ + Phosphate  (cytosol)
   Genes: (pyrI and pyrB) or pyrB

3. Dihydroorotase, EC 3.5.2.3
   N-Carbamoyl-L-aspartate + H+ → (S)-Dihydroorotate + H2O  (cytosol)

4. Dihydroorotase, EC 3.5.2.3
   (S)-Dihydroorotate + H2O → N-Carbamoyl-L-aspartate + H+  (cytosol)
   Genes: pyrC

5. Dihydroorotic acid (menaquinone-8)
   (S)-Dihydroorotate + Menaquinone 8 → Menaquinol 8 + Orotate  (cytosol)
   Genes: pyrD

6. Orotate phosphoribosyltransferase, EC 2.4.2.10
   Orotate + 5-Phospho-alpha-D-ribose 1-diphosphate → Orotidine 5'-phosphate + Diphosphate  (cytosol)

7. Orotidine-5'-phosphate decarboxylase, EC 4.1.1.23
   H+ + Orotidine 5'-phosphate → CO2 + UMP  (cytosol)
   Genes: pyrF

8. Orotate phosphoribosyltransferase, EC 2.4.2.10
   Orotidine 5'-phosphate + Diphosphate → Orotate + 5-Phospho-alpha-D-ribose 1-diphosphate  (cytosol)
   Genes: pyrE

9. Glutamine phosphoribosyldiphosphate amidotransferase, EC 2.4.2.14
   L-Glutamine + H2O + 5-Phospho-alpha-D-ribose 1-diphosphate → L-Glutamate + Diphosphate + 5-Phospho-beta-D-ribosylamine  (cytosol)
   Genes: purF

10. Phosphoribosylglycinamide synthase, EC 6.3.4.13
   ATP + Glycine + 5-Phospho-beta-D-ribosylamine → ADP + N1-(5-Phospho-D-ribosyl)glycinamide + H+ + Phosphate  (cytosol)
   Genes: purD

11. GAR transformylase-T, EC 2.1.2.-
   ATP + Formate + N1-(5-Phospho-D-ribosyl)glycinamide → ADP + N2-Formyl-N1-(5-phospho-D-ribosyl)glycinamide + H+ + Phosphate  (cytosol)
   Genes: purT

12. Phosphoribosylformylglycinamidine synthase, EC 6.3.5.3
   ATP + N2-Formyl-N1-(5-phospho-D-ribosyl)glycinamide + L-Glutamine + H2O → ADP + 2-(Formamido)-N1-(5-phospho-D-ribosyl)acetamidine + L-Glutamate + H+ + Phosphate  (cytosol)
   Genes: purL

13. Phosphoribosylaminoimidazole synthase, EC 6.3.3.1
   ATP + 2-(Formamido)-N1-(5-phospho-D-ribosyl)acetamidine → ADP + 5-amino-1-(5-phospho-D-ribosyl)imidazole + 2 H+ + Phosphate  (cytosol)
   Genes: purM

14. Phosphoribosylaminoimidazole carboxylase, EC 6.3.4.18
   5-amino-1-(5-phospho-D-ribosyl)imidazole + ATP + Bicarbonate → 5-phosphoribosyl-5-carboxyaminoimidazole + ADP + H+ + Phosphate  (cytosol)
   Genes: purK

15. Phosphoribosylaminoimidazole carboxylase (mutase rxn), EC 5.4.99.18
   5-phosphoribosyl-5-carboxyaminoimidazole → 5-amino-1-(5-phospho-D-ribosyl)imidazole-4-carboxylate  (cytosol)

16. Phosphoribosylaminoimidazole carboxylase (mutase rxn), EC 5.4.99.18
   5-amino-1-(5-phospho-D-ribosyl)imidazole-4-carboxylate → 5-phosphoribosyl-5-carboxyaminoimidazole  (cytosol)
   Genes: purE

17. Phosphoribosylaminoimidazolesuccinocarboxamide synthase, EC 6.3.2.6
   5-amino-1-(5-phospho-D-ribosyl)imidazole-4-carboxylate + L-Aspartate + ATP → (S)-2-[5-Amino-1-(5-phospho-D-ribosyl)imidazole-4-carboxamido]succinate + ADP + H+ + Phosphate  (cytosol)
   Genes: purC

18. Adenylosuccinate lyase, EC 4.3.2.2
   (S)-2-[5-Amino-1-(5-phospho-D-ribosyl)imidazole-4-carboxamido]succinate → 5-Amino-1-(5-Phospho-D-ribosyl)imidazole-4-carboxamide + Fumarate  (cytosol)
   Genes: purB

19. Phosphoribosylaminoimidazolecarboxamide formyltransferase, EC 2.1.2.3
   10-Formyltetrahydrofolate + 5-Amino-1-(5-Phospho-D-ribosyl)imidazole-4-carboxamide → 5-Formamido-1-(5-phospho-D-ribosyl)imidazole-4-carboxamide + 5,6,7,8-Tetrahydrofolate  (cytosol)
   Genes: purH

20. IMP cyclohydrolase, EC 2.1.2.3, 3.5.4.10
   5-Formamido-1-(5-phospho-D-ribosyl)imidazole-4-carboxamide → H2O + IMP  (cytosol)

21. IMP cyclohydrolase, EC 2.1.2.3, 3.5.4.10
   H2O + IMP → 5-Formamido-1-(5-phospho-D-ribosyl)imidazole-4-carboxamide  (cytosol)
   Genes: purH

22. Phosphoribosylaminoimidazolecarboxamide formyltransferase, EC 2.1.2.3
   5-Formamido-1-(5-phospho-D-ribosyl)imidazole-4-carboxamide + 5,6,7,8-Tetrahydrofolate → 10-Formyltetrahydrofolate + 5-Amino-1-(5-Phospho-D-ribosyl)imidazole-4-carboxamide  (cytosol)

23. Phosphoribosylglycinamide formyltransferase, EC 2.1.2.2
   10-Formyltetrahydrofolate + N1-(5-Phospho-D-ribosyl)glycinamide → N2-Formyl-N1-(5-phospho-D-ribosyl)glycinamide + H+ + 5,6,7,8-Tetrahydrofolate  (cytosol)
   Genes: purN

24. Phosphoribosylglycinamide formyltransferase, EC 2.1.2.2
   N2-Formyl-N1-(5-phospho-D-ribosyl)glycinamide + H+ + 5,6,7,8-Tetrahydrofolate → 10-Formyltetrahydrofolate + N1-(5-Phospho-D-ribosyl)glycinamide  (cytosol)

25. Phosphoribosylglycinamide synthase, EC 6.3.4.13
   ADP + N1-(5-Phospho-D-ribosyl)glycinamide + H+ + Phosphate → ATP + Glycine + 5-Phospho-beta-D-ribosylamine  (cytosol)

26. Adenylosuccinate lyase, EC 4.3.2.2
   5-Amino-1-(5-Phospho-D-ribosyl)imidazole-4-carboxamide + Fumarate → (S)-2-[5-Amino-1-(5-phospho-D-ribosyl)imidazole-4-carboxamido]succinate  (cytosol)

27. IMP dehydrogenase, EC 1.1.1.205
   H2O + IMP + NAD+ → H+ + NADH + Xanthosine 5'-phosphate  (cytosol)
   Genes: guaB

28. GMP synthase, EC 6.3.5.2
   ATP + L-Glutamine + H2O + Xanthosine 5'-phosphate → AMP + L-Glutamate + GMP + 2 H+ + Diphosphate  (cytosol)
   Genes: guaA

29. GMP reductase, EC 1.7.1.7
   GMP + 2 H+ + NADPH → IMP + NADP+ + Ammonium  (cytosol)
   Genes: guaC

30. Adenylosuccinate synthase, EC 6.3.4.4
   L-Aspartate + GTP + IMP → N6-(1,2-Dicarboxyethyl)-AMP + GDP + 2 H+ + Phosphate  (cytosol)
   Genes: purA

31. Adenylsuccinate lyase, EC 4.3.2.2
   N6-(1,2-Dicarboxyethyl)-AMP → AMP + Fumarate  (cytosol)
   Genes: purB

32. Fumarate dependent DHORD, EC 1.3.98.1
   (S)-Dihydroorotate + Fumarate → Orotate + Succinate  (cytosol)

33. Adenylsuccinate lyase, EC 4.3.2.2
   AMP + Fumarate → N6-(1,2-Dicarboxyethyl)-AMP  (cytosol)

34. GMP synthase, EC 6.3.5.2
   ATP + Ammonium + Xanthosine 5'-phosphate → AMP + GMP + 2 H+ + Diphosphate  (cytosol)
   Genes: guaA

35. Dihydoorotic acid dehydrogenase (quinone8)
   (S)-Dihydroorotate + Ubiquinone-8 → Orotate + Ubiquinol-8  (cytosol)
   Genes: pyrD

36. Pseudouridine kinase
   ATP + Pseudouridine → ADP + H+ + Pseudouridine 5 phosphate  (cytosol)
   Genes: psuK

37. YUMP synthetase
   H2O + Pseudouridine 5 phosphate → Alpha-D-Ribose 5-phosphate + Uracil  (cytosol)

38. YUMP synthetase
   Alpha-D-Ribose 5-phosphate + Uracil → H2O + Pseudouridine 5 phosphate  (cytosol)
   Genes: psuG

39. Purine Nucleoside Phorphoramidase
   GMP-N-?-(N-?-acetyl lysine methyl ester) 5'-phosphoramidate + H2O → GMP + N-?-acetyl lysine methyl ester  (cytosol)
   Genes: hinT